# Aminobenzoate degradation - Burkholderia pseudomallei MSHR346
KEGG pathway bpr00627
Organism: Burkholderia pseudomallei MSHR346 (Prokaryotes > Bacteria > Betaproteobacteria > Burkholderia)
Derived from the reference map by orthology, which does not show that the pathway is active here.
Class: Metabolism > Xenobiotics biodegradation and metabolism

Anthranilate degradation, anthranilate => catechol (module M00637, complete in this genome):
Step 1: Anthranilate => Catechol. Anthranilate + Oxygen + NADH + H+ <=> Catechol + Ammonia + CO2 + NAD+ (R00823, EC 1.14.12.1). Catalysed by anthranilate 1,2-dioxygenase large subunit: GBP346_A0961, GBP346_B2003; anthranilate 1,2-dioxygenase small subunit: GBP346_A0962, GBP346_B2002; anthranilate 1,2-dioxygenase ferredoxin component: GBP346_B2001; anthranilate 1,2-dioxygenase ferredoxin reductase component: GBP346_B2000. Alternatively: Anthranilate + Oxygen + NADPH + H+ <=> Catechol + Ammonia + CO2 + NADP+ (R00825, EC 1.14.12.1). Catalysed by anthranilate 1,2-dioxygenase large subunit: GBP346_A0961, GBP346_B2003; anthranilate 1,2-dioxygenase small subunit: GBP346_A0962, GBP346_B2002; anthranilate 1,2-dioxygenase ferredoxin component: GBP346_B2001; anthranilate 1,2-dioxygenase ferredoxin reductase component: GBP346_B2000.

Further reactions:
Anthranilate => Anthraniloyl-CoA. ATP + Anthranilate + CoA <=> AMP + Diphosphate + Anthraniloyl-CoA (R00982, EC 6.2.1.32). Catalysed by 2-aminobenzoate-CoA ligase: GBP346_B3326.
Benzoyl phosphate => Benzoate. Benzoyl phosphate + H2O <=> Benzoate + Orthophosphate (R01421, EC 3.6.1.7). Catalysed by acylphosphatase: GBP346_B2401.
4-Hydroxy-3-methoxy-benzaldehyde => Vanillate. 4-Hydroxy-3-methoxy-benzaldehyde + NAD+ + H2O <=> Vanillate + NADH + H+ (R05699, EC 1.2.1.67). Catalysed by vanillin dehydrogenase: GBP346_B0393.
4-Hydroxybenzaldehyde => 4-Hydroxybenzoate. 4-Hydroxybenzaldehyde + NAD+ + H2O <=> 4-Hydroxybenzoate + NADH + H+ (R01293, EC 1.2.1.28). Catalysed by benzaldehyde dehydrogenase (NAD): GBP346_A0815.
4-Hydroxyphenylglyoxylate => 4-Hydroxybenzaldehyde. 4-Hydroxyphenylglyoxylate <=> 4-Hydroxybenzaldehyde + CO2 (R02672, EC 4.1.1.7). Catalysed by benzoylformate decarboxylase: GBP346_A0814.
Links Ferulate and Feruloyl-CoA. Ferulate + CoA + ATP <=> Feruloyl-CoA + Products of ATP breakdown (R05744, EC 6.2.1.34). Catalysed by trans-feruloyl-CoA synthase: GBP346_B0394.
alpha-Oxo-benzeneacetic acid => Benzaldehyde. alpha-Oxo-benzeneacetic acid <=> Benzaldehyde + CO2 (R01764, EC 4.1.1.7). Catalysed by benzoylformate decarboxylase: GBP346_A0814.
Benzaldehyde => Benzoate. Benzaldehyde + NAD+ + H2O <=> Benzoate + NADH + H+ (R01419, EC 1.2.1.28). Catalysed by benzaldehyde dehydrogenase (NAD): GBP346_A0815.
Phenol => 4-Hydroxybenzoate. 4-Hydroxybenzoate <=> Phenol + CO2 (R01238, EC 4.1.1.61). Catalysed by flavin prenyltransferase: GBP346_A3767.
Crotonoyl-CoA => (S)-3-Hydroxybutanoyl-CoA. (S)-3-Hydroxybutanoyl-CoA <=> Crotonoyl-CoA + H2O (R03026, EC 4.2.1.17). Catalysed by enoyl-CoA hydratase: GBP346_A3718.
Thiobenzamide => Thiobenzamide S-oxide. Thiobenzamide + Oxygen + NADPH + H+ <=> Thiobenzamide S-oxide + NADP+ + H2O (R07836, EC 1.14.13.-). Catalysed by monooxygenase: GBP346_B2112.
Thiobenzamide S-oxide => Thiobenzamide S,S-dioxide. Thiobenzamide S-oxide + NADPH + H+ + Oxygen <=> Thiobenzamide S,S-dioxide + NADP+ + H2O (R07837, EC 1.14.13.-). Catalysed by monooxygenase: GBP346_B2112.
Benzamide => Benzoate. Benzamide + H2O <=> Benzoate + Ammonia (R05590, EC 3.5.1.4). Catalysed by amidase: GBP346_A1281, GBP346_A4021, GBP346_B0581, GBP346_B1671, pam (GBP346_B2609).

Other genes on the map:
GBP346_B0392: P-hydroxycinnamoyl CoA hydratase/lyase [K18383; EC 4.1.2.61]

Modules complete in this genome:
Anthranilate degradation, anthranilate => catechol (M00637)
